Unassigned in Staphylococcus aureus subsp aureus 112808A
Subsystem of AGORA2 Staphylococcus aureus subsp aureus 112808A, a genome-scale metabolic model of Staphylococcus aureus subsp aureus 112808A, version 2.01. It holds 5 reactions and 4 genes.

reaction | equation | compartment | EC | gene rule | PMID
Propanoate:CoA ligase (AMP-forming) irreversible | ATP + H+ + Propionate => Propinol adenylate + Diphosphate | cytosol | - | M140OLGA_RS09220 | -
Propinol Adenylate:Coa Ligase (AMP-Forming) Ec:6.2.1.17 Ec:6.2.1.1 | Propinol adenylate + CoA <=> AMP + H+ + Propanoyl-CoA | cytosol | 6.2.1.17 | M140OLGA_RS09220 | -
ATP:(R)-Glycerate 3-Phosphotransferase Ec:2.7.1.31 | ATP + D-glycerate => 3-Phospho-D-glycerate + ADP + H+ | cytosol | 2.7.1.31 | M140OLGA_RS15060 or M140OLGA_RS06230 | -
Isocitrate:NADP+ Oxidoreductase (Decarboxylating) Ec:1.1.1.42 | Isocitrate + NADP+ <=> oxalatosuccinate(3-) + H+ + NADPH | cytosol | 1.1.1.42 | M140OLGA_RS09020 | -
Oxalosuccinate:NADP+ Oxidoreductase (Decarboxylating) Ec:1.1.1.42 | oxalatosuccinate(3-) + H+ => 2-Oxoglutarate + CO2 | cytosol | 1.1.1.42 | M140OLGA_RS09020 | -